Biotin metabolism in Escherichia coli O81 (strain ED1a)
Subsystem of Path2Models BMID000000141220, a genome-scale metabolic model of Escherichia coli O81 (strain ED1a). It holds 19 reactions and 20 genes.
The model assigns no subsystems; reactions are grouped by the KEGG pathway of their KEGG reaction, so a group may be only a fragment of its pathway. Arrows are two-way because the pipeline did not curate directions.

- H(+) + AMP + Holo-[carboxylase] ⇌ biotinyl-5'-AMP + Apo-[carboxylase] in the intracellular. Biotinyl-5'-AMP:apo-[carboxylase] ligase (AMP-forming) (EC 6.3.4.10, 6.3.4.11, 6.3.4.15, 6.3.4.9), encoded by ECED1_4684.
- H(+) + ATP + biotin ⇌ diphosphate(3-) + biotinyl-5'-AMP in the intracellular. biotin:CoA ligase (AMP-forming) (EC 6.2.1.11, 6.3.4.10, 6.3.4.11, 6.3.4.15, 6.3.4.9), encoded by ECED1_4684.
- diphosphate(3-) + AMP + pimeloyl-CoA(5-) ⇌ CoA + pimelate(2-) + ATP in the intracellular. 6-Carboxyhyxanoate:CoA ligase (AMP-forming) (EC 6.2.1.14), encoded by MetaCyc_GJCU_756_MONOMER.
- 3 H(+) + dethiobiotin(1-) + ADP + phosphate ⇌ 7,8-diaminononanoate cation + CO(2) + ATP in the intracellular. 7,8-Diaminononanoate:carbon-dioxide cyclo-ligase (EC 6.3.3.3), encoded by ECED1_0742 or ECED1_1762 or MetaCyc_GJCU_1784_MONOMER or MetaCyc_GJCU_758_MONOMER.
- H(+) + L-alanine zwitterion + pimeloyl-CoA(5-) ⇌ 8-amino-7-oxononanoic acid zwitterion + CoA + CO(2) in the intracellular. 6-Carboxyhexanoyl-CoA:L-alanine C-carboxyhexanoyltransferase (decarboxylating) (EC 2.3.1.47), encoded by ECED1_0740 or ECED1_3628 or MetaCyc_GJCU_756_MONOMER or MetaCyc_GJCU_3671_MONOMER.
- 8-amino-7-oxononanoic acid zwitterion + S-adenosyl-L-methionine ⇌ 7,8-diaminononanoate cation + S-adenosyl-4-methylthio-2-oxobutanoate in the intracellular. S-Adenosyl-L-methionine:8-amino-7-oxononanoate aminotransferase (EC 2.6.1.62), encoded by ECED1_0738 or MetaCyc_GJCU_754_MONOMER.
- 8-amino-7-oxononanoic acid zwitterion + CO(2) + holo-[acyl-carrier protein] ⇌ Pimelyl-[acyl-carrier protein] + L-alanine zwitterion in the intracellular. RXN-11484.c (EC 2.3.1.47), encoded by ECED1_0740 or ECED1_3628.
- Pimelyl-[acyl-carrier protein] + methanol ⇌ Pimelyl-[acyl-carrier protein] methyl ester + H2O in the intracellular. pimelyl-[acyl-carrier protein] methyl ester hydrolase (EC 3.1.1.85), encoded by ECED1_4072.
- H(+) + NADPH + Enoylpimeloyl-[acp] methyl ester ⇌ Pimelyl-[acyl-carrier protein] methyl ester + NADP(+) in the intracellular. pimelyl-[acyl-carrier protein]-methyl-ester:NADP+ oxidoreductase (EC 1.3.1.10), encoded by ECED1_1499.
- H(+) + NADPH + 3-Ketoglutaryl-[acp] methyl ester ⇌ NADP(+) + 3-Hydroxyglutaryl-[acp] methyl ester in the intracellular. 3-hydroxyglutaryl-[acp]-methyl-ester:NADP+ oxidoreductase (EC 1.1.1.100), encoded by ECED1_1236.
- H2O + Enoylglutaryl-[acp] methyl ester ⇌ 3-Hydroxyglutaryl-[acp] methyl ester in the intracellular. 3-hydroxyglutaryl-[acp]-methyl-ester hydro-lyase (EC 4.2.1.59), encoded by ECED1_0186.
- H(+) + NADPH + Enoylglutaryl-[acp] methyl ester ⇌ NADP(+) + Glutaryl-[acp] methyl ester in the intracellular. glutaryl-[acp]-methyl-ester:NADP+ oxidoreductase (EC 1.3.1.10), encoded by ECED1_1499.
- CO(2) + holo-[acyl-carrier protein] + 3-Ketopimeloyl-[acp] methyl ester ⇌ carboxyacetyl-[acyl-carrier protein] + Glutaryl-[acp] methyl ester in the intracellular. glutaryl-[acp]-methyl-ester:malonyl-[acyl-carrier protein] C-acyltransferase (decarboxylating) (EC 2.3.1.179, 2.3.1.41), encoded by ECED1_2787 or ECED1_1238.
- H(+) + S-adenosyl-L-homocysteine + Malonyl-[acp] methyl ester ⇌ S-adenosyl-L-methionine + carboxyacetyl-[acyl-carrier protein] in the intracellular. S-adenosyl-L-methionine:malonyl-CoA O-methyltransferase (EC 2.1.1.197), encoded by ECED1_0741.
- 2 H(+) + dethiobiotin(1-) + 2 S-adenosyl-L-methionine + 2 e(-) + a sulfur acceptor ⇌ biotin + 2 5'-deoxyadenosine + 2 L-methionine zwitterion in the intracellular. dethiobiotin:sulfur sulfurtransferase (EC 2.8.1.6), encoded by ECED1_0739.
- H2O + biotin + NADP(+) ⇌ H(+) + biotinate sulfoxide + NADPH in the intracellular. Biotin sulfoxide reductase (EC 1.-.-.-), encoded by ECED1_4236.
- CO(2) + holo-[acyl-carrier protein] + 3-Ketoglutaryl-[acp] methyl ester ⇌ carboxyacetyl-[acyl-carrier protein] + Malonyl-[acp] methyl ester in the intracellular. malonyl-[acyl-carrier protein]-methyl-ester:malonyl-[acyl-carrier protein] C-acyltransferase (EC 2.3.1.179, 2.3.1.41), encoded by ECED1_2787 or ECED1_1238.
- H(+) + NADPH + 3-Ketopimeloyl-[acp] methyl ester ⇌ NADP(+) + 3-Hydroxypimeloyl-[acp] methyl ester in the intracellular. 3-hydroxypimeloyl-[acp]-methyl-ester:NADP+ oxidoreductase (EC 1.1.1.100), encoded by ECED1_1236.
- H2O + Enoylpimeloyl-[acp] methyl ester ⇌ 3-Hydroxypimeloyl-[acp] methyl ester in the intracellular. 3-hydroxypimeloyl-[acp]-methyl-ester hydro-lyase (EC 4.2.1.59), encoded by ECED1_0186.